1232659.5 (emmamglass/Bacterial_Pathogens_GENRE_Database): Thiamine metabolism
Organism: Haemophilus influenzae 2019
10 reactions and 10 genes.
The model file names no subsystems; reactions are grouped by the subsystem or pathway that their identifiers have in BiGG, VMH, KEGG or MetaCyc, so a group may be only a fragment of its pathway.
The model names genes by KEGG entries, such as hia:H733_0251. These are probably homologs, not this organism's own genes.

1. Thiamin Hydrolase, EC 3.5.99.2
   Toxopyrimidine + 4-Methyl-5--2-hydroxyethyl-thiazole → H2O + Thiamin  (cytosol)
   Genes: hia:H733_0251

2. Hydroxyethylthiazole Kinase, EC 2.7.1.50
   ATP + 4-Methyl-5--2-hydroxyethyl-thiazole ⇌ 4-Methyl-5--2-phosphoethyl-thiazole + ADP + H+  (cytosol)
   Genes: hiz:R2866_0158

3. Tmp-Ppase, EC 2.5.1.3
   H+ + 4-Methyl-5--2-phosphoethyl-thiazole + 4-Amino-2-methyl-5-diphosphomethylpyrimidine ⇌ PPi + Thiamine phosphate  (cytosol)
   Genes: hia:H733_0312

4. Rxnqt-4191.D, EC 3.1.3.-, 3.1.3.100, 3.1.3.2
   Thiamine phosphate + H2O → Thiamin + Phosphate + H+  (cytosol)
   Genes: psuu:Psuf_007680 or llm:llmg_1854 or hif:HIBPF_04720

5. Thiamin Diphosphate Phosphohydrolase, EC 3.6.1.15
   H2O + TPP ⇌ Phosphate + H+ + Thiamine phosphate  (cytosol)
   Genes: psuu:Psuf_007680 or hif:HIBPF_04720

6. ATP:thiamin-phosphate phosphotransferase, EC 2.7.4.16
   ATP + Thiamine phosphate → ADP + TPP  (cytosol)
   Genes: hik:HifGL_001078

7. ATP:thiamine phosphotransferase, EC 2.7.1.89
   ADP + Thiamine phosphate → ATP + Thiamin  (cytosol)
   Genes: mthd:A3224_15630

8. Hydroxymethylpyrimidine Kinase (Phosphorylating), EC 2.7.1.49
   ATP + Toxopyrimidine ⇌ ADP + H+ + 4-Amino-5-phosphomethyl-2-methylpyrimidine  (cytosol)
   Genes: hif:HIBPF_19190

9. Hydroxymethylpyrimidine Phosphokinase, EC 2.7.4.7
   4-Amino-5-phosphomethyl-2-methylpyrimidine + ATP ⇌ 4-Amino-2-methyl-5-diphosphomethylpyrimidine + ADP  (cytosol)
   Genes: hif:HIBPF_19190

10. 1-Deoxy-D-Xylulose-5-Phosphate Synthase, EC 2.2.1.7
   Pyruvate + H+ + Glyceraldehyde3-phosphate → CO2 + 1-deoxy-D-xylulose5-phosphate  (cytosol)
   Genes: hip:CGSHiEE_04795

Genes: psuu:Psuf_007680, llm:llmg_1854, hif:HIBPF_04720, hia:H733_0251, hik:HifGL_001078, mthd:A3224_15630, hiz:R2866_0158, hif:HIBPF_19190, hip:CGSHiEE_04795, hia:H733_0312